One subsystem of The Consensus Genome-Scale Metabolic Model of Yeast (hongzhonglu/digital_cell_course), a genome-scale metabolic model of Saccharomyces cerevisiae S288C: 5 reactions and 2 genes.

1. UTP-glucose-1-phosphate uridylyltransferase, EC 2.7.7.9
   D-glucose 1-phosphate + H+ + UTP ⇌ diphosphate + UDP-D-glucose  (cytoplasm)
   Genes: YHL012W or UGP1
   Evidence: PMID 7588797
   Note: MetaNetX ID curated (PR #220)

2. ATP:D-tagatose 6-phosphotransferase, EC 2.7.1.101
   ATP + D-tagatose → ADP + H+ + D-tagatofuranose 6-phosphate  (cytoplasm)
   Note: added after the Biolog update (PR #149); seed:rxn02094;D-tagatose_C Source

3. D-tagatose 6-phosphate 4-epimerase
   D-tagatofuranose 6-phosphate ⇌ D-fructose 6-phosphate  (cytoplasm)
   Note: added after the Biolog update (PR #149); D-tagatose_C Source

4. a-galactosidase (stachyose), EC 3.2.1.22
   H2O + stachyose → D-galactose + raffinose  (cytoplasm)
   Note: metabolites observed in metabolomics data (PR #156)

5. stachyose synthase, EC 2.4.1.-
   sucrose + stachyose → 2 raffinose  (cytoplasm)
   Note: metabolites observed in metabolomics data (PR #156)

Subsystem: Galactose metabolism